One subsystem of 679192.3 (emmamglass/ProbioticsAndWomensHealth), a genome-scale metabolic model of Bulleidia extructa W1219: 14 reactions and 12 genes.
The model file names no subsystems; reactions are grouped by the subsystem or pathway that their identifiers have in BiGG, VMH, KEGG or MetaCyc, so a group may be only a fragment of its pathway.
Gene identifiers with a prefix, such as ega:AL523_06070, appear to be sequence matches in KEGG and can belong to other species.

- N-Acetylmuramate + Protein N-pros-phosphohistidine ⇌ 2-acetamido-3-O-[(1R)-1-carboxylatoethyl]-2-deoxy-6-O-phosphonato-beta-D-glucopyranose + Protein histidine in the cytosol. Protein-N(pai)-phosphohistidine:sugar N(pai)-phosphotransferase (EC 2.7.1.69), encoded by ega:AL523_06070.
- N-Acetyl-D-glucosamine 6-phosphate ⇌ N-Acetylmannosamine 6-phosphate in the cytosol. N-Acetyl-D-glucosamine 6-phosphate 2-epimerase (EC 5.1.3.9), encoded by ibu:IB211_03266.
- Chitobiose + H2O ⇌ 2 N-Acetyl-beta-D-glucosamine in the cytosol. chitobiose N-acetylglucosaminohydrolase (EC 3.2.1.52), encoded by acit:HPK19_25640.
- H2O + N-Acetyl-D-glucosamine 6-phosphate ⇌ Acetate + D-Glucosamine phosphate in the cytosol. N-Acetyl-D-glucosamine-6-phosphate amidohydrolase (EC 3.5.1.25), encoded by fpr:FP2_30890.
- D-Glucosamine phosphate + H2O ⇌ 6-O-phosphonato-beta-D-fructofuranose + NH3 in the cytosol. D-Glucosamine-6-Phosphate Aminohydrolase (Ketol Isomerizing) (EC 3.5.99.6), encoded by ciu:G4D55_06690.
- D-Glucosamine phosphate ⇌ D-Glucosamine1-phosphate in the cytosol. Phosphoglucosamine Mutase (EC 5.4.2.10), encoded by aarg:Aargi30884_18290.
- Acetyl-CoA + D-Glucosamine1-phosphate → CoA + H+ + N-Acetyl-D-glucosamine1-phosphate in the cytosol. Glucosamine-1-Phosphate N-Acetyltransferase (EC 2.3.1.157), encoded by ciu:G4D55_00655 or det:DET0529.
- UTP + N-Acetyl-D-glucosamine1-phosphate ⇌ PPi + UDP-N-acetylglucosamine in the cytosol. Udp-N-Acetylglucosamine Diphosphorylase (EC 2.7.7.23), encoded by ciu:G4D55_00655 or det:DET0529.
- UDP-N-acetylglucosamine → UDP-2-acetamido-2,6-dideoxy-beta-L-arabino-4-hexulose + H2O in the cytosol. Udp-N-Acetylglucosamine Hydro-Lyase (Inverting; Udp-2-Acetamido-2,6-Dideoxy-Beta-L-Arabino-Hexos-4-Ulose-Forming) (EC 4.2.1.115), encoded by gah:GAH_01467.
- UDP-N-acetylglucosamine + Phosphoenolpyruvate → UDP-N-acetylglucosamine enolpyruvate + Phosphate in the cytosol. Phosphoenolpyruvate:Udp-N-Acetyl-D-Glucosamine 1-Carboxyvinyl-Transferase (EC 2.5.1.7), encoded by ciu:G4D55_00765.
- NADP + UDP-MurNAc ⇌ NADPH + H+ + UDP-N-acetylglucosamine enolpyruvate in the cytosol. UDP-N-acetylmuramate:NADP+ oxidoreductase (EC 1.1.1.158, 1.3.1.98), encoded by aarg:Aargi30884_09700.
- UDP-MurNAc + NAD ⇌ NADH + H+ + UDP-N-acetylglucosamine enolpyruvate in the cytosol. UDP-N-acetylmuramate:NADP+ oxidoreductase (EC 1.1.1.158, 1.3.1.98), encoded by aarg:Aargi30884_09700.
- UDP-N-acetylglucosamine ⇌ UDP-N-acetyl-D-mannosamine in the cytosol. UDP-N-acetyl-D-glucosamine 2-epimerase (EC 5.1.3.14), no gene assigned.
- UDP-L-Ara4O + L-Glutamate ⇌ UDP-L-Ara4N + 2-Oxoglutarate in the cytosol. rxn07474 (EC 2.6.1.87, 2.6.1.92), encoded by ded:DHBDCA_p2675.

Subsystem: Amino sugar and nucleotide sugar metabolism